Sulfur cycle - Pseudoliparis swirei (Mariana hadal snailfish)
KEGG pathway pswi01320
Organism: Pseudoliparis swirei (Mariana hadal snailfish) (Eukaryotes > Animals > Fishes > other Teleostei)
Genes are placed on KEGG's reference pathway by orthology. The organism may not use every step.
Class: Pathway map

Sulfur is one of the six most common chemical elements CHNOPS that constitute living organisms. This map shows a biogeochemical cycle of sulfur compounds and how different microorganisms are responsible for chemical transformations under different environments including atmospheric, hydrospheric and lithospheric environments. Details of chemical reactions and responsible enzymes are shown in map00920 for Sulfur metabolism. Here chemical transformations are represented by KEGG modules, including sulfur reduction from elemental sulfur to hydrogen sulfide by sulfur-reducing bacteria and archaea, sulfide oxidation from hydrogen sulfide to elemental sulfur by sulfur-oxidizing phototrophs, sulfur oxidataion from thiosulfate to sulfate by sulfur-oxidizing chemotrophs, dissimilatory sulfate reduction by sulfate-reducing bacteria and archaea, and assimilatory sulfate reduction by both prokaryotes and eukaryotes excluding animals.

## Reactions
Sulfate => Adenylyl sulfate. ATP + Sulfate <=> Diphosphate + Adenylyl sulfate (R00529, EC 2.7.7.4). Catalysed by 3'-phosphoadenosine 5'-phosphosulfate synthase: papss1 (130190017), 130207112.
Adenylyl sulfate => 3'-Phosphoadenylyl sulfate. ATP + Adenylyl sulfate <=> ADP + 3'-Phosphoadenylyl sulfate (R00509, EC 2.7.1.25). Catalysed by 3'-phosphoadenosine 5'-phosphosulfate synthase: papss1, 130207112.
